A KEGG organism pathway
Organism: Streptomyces noursei NK660 (Prokaryotes > Bacteria > Actinomycetota > Streptomyces) (part 7 of 9)
Derived from the reference map by orthology, which does not show that the pathway is active here.

[Further reactions]
- L-Cysteine + [Enzyme]-cysteine <=> [Enzyme]-S-sulfanylcysteine. [Enzyme]-cysteine + L-Cysteine <=> [Enzyme]-S-sulfanylcysteine + L-Alanine (R07460, EC 2.8.1.7). Catalysed by cysteine desulfurase: DC74_2647, DC74_5609.
- 3-Sulfino-L-alanine <=> Hypotaurine. 3-Sulfino-L-alanine <=> Hypotaurine + CO2 (R02466, EC 4.1.1.15). Catalysed by glutamate decarboxylase: DC74_1434, DC74_4552.
- Taurine <=> L-Cysteate. L-Cysteate <=> Taurine + CO2 (R01682, EC 4.1.1.15). Catalysed by glutamate decarboxylase: DC74_1434, DC74_4552.
- Taurine <=> Sulfoacetaldehyde. Taurine + 2-Oxoglutarate <=> Sulfoacetaldehyde + L-Glutamate (R01684, EC 2.6.1.55). Catalysed by taurine---2-oxoglutarate transaminase: DC74_4030.
- Mercaptopyruvate <=> L-Cysteine. L-Cysteine + 2-Oxoglutarate <=> Mercaptopyruvate + Glutamate (R00896, EC 2.6.1.1). Catalysed by aspartate aminotransferase: DC74_3840, DC74_7472.
- Phosphoenolpyruvate <=> Pyruvate. Nucleoside triphosphate + Pyruvate <=> NDP + Phosphoenolpyruvate (R02320, EC 2.7.1.40). Catalysed by pyruvate kinase: DC74_2481, DC74_5555.
- Phosphoenolpyruvate <=> Enolpyruvoyl-2-diphospho-5'-guanosine. Phosphoenolpyruvate + GTP <=> Enolpyruvoyl-2-diphospho-5'-guanosine + Diphosphate (R12646, EC 2.7.7.105). Catalysed by 2-phospho-L-lactate/phosphoenolpyruvate guanylyltransferase: DC74_5687.
- Enolpyruvoyl-2-diphospho-5'-guanosine <=> Dehydro coenzyme F420-0. Enolpyruvoyl-2-diphospho-5'-guanosine + 7,8-Didemethyl-8-hydroxy-5-deazariboflavin <=> GMP + Dehydro coenzyme F420-0 (R12648, EC 2.7.8.28). Catalysed by LPPG:FO 2-phospho-L-lactate transferase: DC74_3465.
- Dehydro coenzyme F420-0 <=> Coenzyme F420-0. Coenzyme F420-0 + FMN <=> Dehydro coenzyme F420-0 + Reduced FMN (R12720, EC 1.3.8.17). Catalysed by dehydro coenzyme F420 reductase / coenzyme F420-0:L-glutamate ligase / coenzyme F420-1:gamma-L-glutamate ligase: DC74_3466.
- Oxaloacetate <=> L-Aspartate. L-Aspartate + H2O + Oxygen <=> Oxaloacetate + Ammonia + Hydrogen peroxide (R00357, EC 1.4.3.16). Catalysed by L-aspartate oxidase: DC74_4588.
- Glycine <=> N,N-Dimethylglycine. 2 S-Adenosyl-L-methionine + Glycine <=> 2 S-Adenosyl-L-homocysteine + N,N-Dimethylglycine (R10060, EC 2.1.1.156). Catalysed by glycine/sarcosine N-methyltransferase: DC74_857.
- 2-Oxoglutarate <=> Succinyl-CoA. 2-Oxoglutarate + CoA + NAD+ <=> Succinyl-CoA + CO2 + NADH + H+ (R08549, EC 1.2.1.105). Catalysed by dihydrolipoyl dehydrogenase: DC74_2672, DC74_896; multifunctional 2-oxoglutarate metabolism enzyme: DC74_5432.
- D-Glutamate <=> D-Glutamine. D-Glutamine + H2O <=> D-Glutamate + Ammonia (R01579, EC 3.5.1.2). Catalysed by glutaminase: DC74_5402; phosphoribosylformylglycinamidine synthase subunit PurQ / glutaminase: DC74_4017.
- L-Glutamine <=> D-Glutamine (R00579, EC 5.1.1.10). Catalysed by amino-acid racemase: DC74_913.
- (3S)-Citramalyl-CoA <=> (S)-2-Methylmalate. Succinyl-CoA + (S)-2-Methylmalate <=> Succinate + (3S)-Citramalyl-CoA (R03154, EC 2.8.3.22). Catalysed by itaconate CoA-transferase: DC74_7458.
- trans,trans-Farnesyl diphosphate <=> (1E,4S,5E,7R)-Germacra-1(10),5-dien-11-ol. trans,trans-Farnesyl diphosphate + H2O <=> (1E,4S,5E,7R)-Germacra-1(10),5-dien-11-ol + Diphosphate (R07647, EC 4.2.3.22). Catalysed by germacradienol/geosmin synthase: DC74_4443.
- 5'-Methylthioadenosine <=> 5'-S-Methyl-5'-thioinosine. 5'-Methylthioadenosine + H2O <=> 5'-S-Methyl-5'-thioinosine + Ammonia (R09660, EC 3.5.4.31). Catalysed by 5-methylthioadenosine/S-adenosylhomocysteine deaminase: DC74_5249.
- 2-Methylpropanoyl-CoA <=> 2-Methylprop-2-enoyl-CoA. 2-Methylpropanoyl-CoA + Acceptor <=> 2-Methylprop-2-enoyl-CoA + Reduced acceptor (R02661, EC 1.3.8.5, 1.3.8.7). Catalysed by acyl-CoA dehydrogenase: DC74_2173, DC74_5985, DC74_7476, DC74_7674, DC74_7879; short-chain 2-methylacyl-CoA dehydrogenase: DC74_3256.
- 2-Methylprop-2-enoyl-CoA <=> (S)-3-Hydroxyisobutyryl-CoA. 2-Methylprop-2-enoyl-CoA + H2O <=> (S)-3-Hydroxyisobutyryl-CoA (R04224, EC 4.2.1.17). Catalysed by enoyl-CoA hydratase: DC74_5577, DC74_5990, DC74_7676; 3-hydroxyacyl-CoA dehydrogenase / enoyl-CoA hydratase / 3-hydroxybutyryl-CoA epimerase: DC74_6742.
- (S)-3-Hydroxyisobutyrate <=> (S)-Methylmalonate semialdehyde. (S)-3-Hydroxyisobutyrate + NAD+ <=> (S)-Methylmalonate semialdehyde + NADH + H+ (R05066, EC 1.1.1.31). Catalysed by 3-hydroxyisobutyrate dehydrogenase: DC74_2881, DC74_420, DC74_5989.
- (S)-Methylmalonate semialdehyde <=> Propanoyl-CoA. (S)-Methylmalonate semialdehyde + CoA + NAD+ <=> Propanoyl-CoA + CO2 + NADH + H+ (R00935, EC 1.2.1.27). Catalysed by malonate-semialdehyde dehydrogenase (acetylating) / methylmalonate-semialdehyde dehydrogenase: DC74_3210, DC74_5986.
- (S)-Methylmalonate semialdehyde <=> Methylmalonate. (S)-Methylmalonate semialdehyde + NAD+ + H2O <=> Methylmalonate + NADH + H+ (R03869, EC 1.2.1.3). Catalysed by aldehyde dehydrogenase (NAD+): DC74_2194, DC74_2802, DC74_4549, DC74_5090.
- (S)-Methylmalonate semialdehyde <=> L-3-Aminoisobutanoate. L-Alanine + (S)-Methylmalonate semialdehyde <=> Pyruvate + L-3-Aminoisobutanoate (R04187, EC 2.6.1.18). Catalysed by beta-alanine--pyruvate transaminase: DC74_7028.
- (S)-Methylmalonate semialdehyde <=> L-3-Aminoisobutanoate. L-3-Aminoisobutanoate + 2-Oxoglutarate <=> (S)-Methylmalonate semialdehyde + L-Glutamate (R04188, EC 2.6.1.22). Catalysed by 4-aminobutyrate aminotransferase / (S)-3-amino-2-methylpropionate transaminase / 5-aminovalerate transaminase: DC74_5775.
- 2-Methylpropanoyl-CoA <=> [Dihydrolipoyllysine-residue (2-methylpropanoyl)transferase] S-(2-methylpropanoyl)dihydrolipoyllysine. 2-Methylpropanoyl-CoA + Enzyme N6-(dihydrolipoyl)lysine <=> CoA + [Dihydrolipoyllysine-residue (2-methylpropanoyl)transferase] S-(2-methylpropanoyl)dihydrolipoyllysine (R02662, EC 2.3.1.168). Catalysed by 2-oxoisovalerate dehydrogenase E2 component (dihydrolipoyl transacylase): DC74_4142, DC74_4156.
- Phenylpyruvate <=> 2-Hydroxyphenylacetate. Phenylpyruvate + Oxygen <=> 2-Hydroxyphenylacetate + CO2 (R01372, EC 1.13.11.27). Catalysed by 4-hydroxyphenylpyruvate dioxygenase: DC74_3369.
- 2-Phenylacetamide <=> Phenylacetic acid. 2-Phenylacetamide + H2O <=> Phenylacetic acid + Ammonia (R02540, EC 3.5.1.4). Catalysed by amidase: DC74_110, DC74_1851, DC74_198, DC74_2186, DC74_6452, DC74_7586, DC74_7593.
- Maleylpyruvate <=> 3-Fumarylpyruvate (R03868, EC 5.2.1.4). Catalysed by maleylpyruvate isomerase: DC74_2436, DC74_7473, DC74_847.
- L-Phenylalanine <=> 2-Phenylacetamide. L-Phenylalanine + Oxygen <=> 2-Phenylacetamide + CO2 (R00698, EC 1.11.1.21). Catalysed by catalase-peroxidase: DC74_423.
- L-Phenylalanine <=> Phenethylamine. L-Phenylalanine <=> Phenethylamine + CO2 (R00699, EC 4.1.1.28). Catalysed by aromatic-L-amino-acid/L-tryptophan decarboxylase: DC74_159, DC74_1848.
- 3-(4-Hydroxyphenyl)pyruvate <=> (S)-4-Hydroxymandelate. 3-(4-Hydroxyphenyl)pyruvate + Oxygen <=> (S)-4-Hydroxymandelate + CO2 (R06632, EC 1.13.11.46). Catalysed by 4-hydroxymandelate synthase: DC74_563.
- (S)-4-Hydroxymandelate <=> 4-Hydroxyphenylglyoxylate. (S)-4-Hydroxymandelate + Oxygen <=> 4-Hydroxyphenylglyoxylate + Hydrogen peroxide (R06633, EC 1.1.3.46). Catalysed by 4-hydroxymandelate oxidase: DC74_564.
- 4-Hydroxyphenylglyoxylate <=> L-4-Hydroxyphenylglycine. 4-Hydroxyphenylglyoxylate + L-Tyrosine <=> L-4-Hydroxyphenylglycine + 3-(4-Hydroxyphenyl)pyruvate (R06626, EC 2.6.1.103). Catalysed by (S)-3,5-dihydroxyphenylglycine transaminase: DC74_566.
- Mandelonitrile <=> Prunasin. Prunasin + H2O <=> Mandelonitrile + D-Glucose (R02558, EC 3.2.1.21). Catalysed by beta-glucosidase: DC74_2885, DC74_6992; beta-glucosidase: DC74_3064.
- Prunasin <=> Amygdalin. Prunasin + D-Glucose <=> Amygdalin + H2O (R02985, EC 3.2.1.21). Catalysed by beta-glucosidase: DC74_2885, DC74_6992; beta-glucosidase: DC74_3064.
- Quercetin <=> Isoquercitrin. Isoquercitrin + H2O <=> Quercetin + beta-D-Glucose (R13065, EC 3.2.1.21). Catalysed by beta-glucosidase: DC74_2885, DC74_6992; beta-glucosidase: DC74_3064.
- 4-Hydroxy-3-methoxy-benzaldehyde <=> Vanillate. 4-Hydroxy-3-methoxy-benzaldehyde + NAD+ + H2O <=> Vanillate + NADH + H+ (R05699, EC 1.2.1.67). Catalysed by vanillin dehydrogenase: DC74_158.
- 4-Coumaryl alcohol <=> p-Hydroxyphenyl lignin (R04007, EC 1.11.1.21). Catalysed by catalase-peroxidase: DC74_423.
- Coniferyl alcohol <=> Guaiacyl lignin (R02596, EC 1.11.1.21). Catalysed by catalase-peroxidase: DC74_423.
- Sinapyl alcohol <=> Syringyl lignin (R03919, EC 1.11.1.21). Catalysed by catalase-peroxidase: DC74_423.
- Itaconate <=> Itaconyl-CoA. ATP + Itaconate + CoA <=> ADP + Orthophosphate + Itaconyl-CoA (R02404, EC 6.2.1.5). Catalysed by succinyl-CoA synthetase alpha subunit: DC74_4990; succinyl-CoA synthetase beta subunit: DC74_4989.
- Itaconate <=> Itaconyl-CoA. Succinyl-CoA + Itaconate <=> Succinate + Itaconyl-CoA (R02407, EC 2.8.3.-). Catalysed by itaconate CoA-transferase: DC74_7458.
- 2-Deoxy-5-keto-D-gluconic acid 6-phosphate <=> 2-Deoxy-5-keto-D-gluconic acid. 2-Deoxy-5-keto-D-gluconic acid + ATP <=> 2-Deoxy-5-keto-D-gluconic acid 6-phosphate + ADP (R05661, EC 2.7.1.92). Catalysed by 5-dehydro-2-deoxygluconokinase: DC74_3214.
- D-Fructose 6-phosphate <=> D-Fructose 1,6-bisphosphate. Diphosphate + D-Fructose 6-phosphate <=> Orthophosphate + D-Fructose 1,6-bisphosphate (R00764, EC 2.7.1.90). Catalysed by ATP-dependent phosphofructokinase / diphosphate-dependent phosphofructokinase: DC74_2604, DC74_5558, DC74_7288.
- D-Ribulose 5-phosphate <=> D-Ribulose. ATP + D-Ribulose <=> ADP + D-Ribulose 5-phosphate (R01526, EC 2.7.1.47). Catalysed by D-ribulokinase: DC74_6902.
- GTP <=> Guanosine 3'-diphosphate 5'-triphosphate. ATP + GTP <=> AMP + Guanosine 3'-diphosphate 5'-triphosphate (R00429, EC 2.7.6.5). Catalysed by GTP diphosphokinase / guanosine-3',5'-bis(diphosphate) 3'-diphosphatase: DC74_1969, DC74_5879.
- Guanosine 3'-diphosphate 5'-triphosphate <=> Guanosine 3',5'-bis(diphosphate). Guanosine 3'-diphosphate 5'-triphosphate + H2O <=> Guanosine 3',5'-bis(diphosphate) + Orthophosphate (R03409, EC 3.6.1.11, 3.6.1.40). Catalysed by exopolyphosphatase / guanosine-5'-triphosphate,3'-diphosphate pyrophosphatase: DC74_3537, DC74_4622.
- Guanosine 3',5'-bis(diphosphate) <=> GDP. Guanosine 3',5'-bis(diphosphate) + H2O <=> GDP + Diphosphate (R00336, EC 3.1.7.2). Catalysed by GTP diphosphokinase / guanosine-3',5'-bis(diphosphate) 3'-diphosphatase: DC74_1969, DC74_5879.
- GDP <=> GTP. GTP + Pyruvate <=> GDP + Phosphoenolpyruvate (R00430, EC 2.7.1.40). Catalysed by pyruvate kinase: DC74_2481, DC74_5555.
- GTP <=> 3',5'-Cyclic GMP. GTP <=> 3',5'-Cyclic GMP + Diphosphate (R00434, EC 4.6.1.1). Catalysed by adenylate cyclase: DC74_5116.
- Guanine <=> GMP. GMP + Diphosphate <=> Guanine + 5-Phospho-alpha-D-ribose 1-diphosphate (R01229, EC 2.4.2.8). Catalysed by hypoxanthine phosphoribosyltransferase: DC74_4563.
- Xanthine <=> Xanthosine 5'-phosphate. Xanthosine 5'-phosphate + Diphosphate <=> Xanthine + 5-Phospho-alpha-D-ribose 1-diphosphate (R02142, EC 2.4.2.8). Catalysed by hypoxanthine phosphoribosyltransferase: DC74_4563.
- Xanthosine 5'-phosphate <=> Xanthosine. Xanthosine 5'-phosphate + H2O <=> Xanthosine + Orthophosphate (R02719, EC 3.1.3.5). Catalysed by 5'-nucleotidase: DC74_2019, DC74_4723; 5'-nucleotidase: DC74_3304.
- Xanthosine <=> Xanthine. Xanthosine + Orthophosphate <=> Xanthine + alpha-D-Ribose 1-phosphate (R02297, EC 2.4.2.1). Catalysed by purine-nucleoside phosphorylase: DC74_5099.
- dGTP <=> dGMP. dGTP + H2O <=> dGMP + Diphosphate (R01855, EC 3.6.1.-). Catalysed by XTP/dITP diphosphohydrolase: DC74_3336.
- dGTP <=> Deoxyguanosine. dGTP + H2O <=> Deoxyguanosine + Triphosphate (R01856, EC 3.1.5.1). Catalysed by dGTPase: DC74_2996.
- Deoxyguanosine <=> dGMP. dGMP + H2O <=> Deoxyguanosine + Orthophosphate (R01968, EC 3.1.3.5). Catalysed by 5'-nucleotidase: DC74_2019, DC74_4723; 5'-nucleotidase: DC74_3304.
- Deoxyguanosine <=> Guanine. Deoxyguanosine + Orthophosphate <=> Guanine + 2-Deoxy-D-ribose 1-phosphate (R01969, EC 2.4.2.1). Catalysed by purine-nucleoside phosphorylase: DC74_5099.
- Tetrahydrofolate <=> 10-Formyltetrahydrofolate. 10-Formyltetrahydrofolate + H2O <=> Formate + Tetrahydrofolate (R00944, EC 3.5.1.10). Catalysed by formyltetrahydrofolate deformylase: DC74_4874.
- Folinic acid <=> 5,10-Methenyltetrahydrofolate. ATP + Folinic acid + H+ <=> ADP + Orthophosphate + 5,10-Methenyltetrahydrofolate (R02301, EC 6.3.3.2). Catalysed by 5-formyltetrahydrofolate cyclo-ligase: DC74_3639.
- Tetrahydrofolate <=> 10-Formyltetrahydrofolate. L-Methionyl-tRNA + 10-Formyltetrahydrofolate <=> Tetrahydrofolate + N-Formylmethionyl-tRNA (R03940, EC 2.1.2.9). Catalysed by methionyl-tRNA formyltransferase: DC74_1239, DC74_1927.
- Tetrahydrofolate <=> 5,10-Methenyltetrahydrofolate. 5'-Phosphoribosylglycinamide + 5,10-Methenyltetrahydrofolate + H2O <=> 5'-Phosphoribosyl-N-formylglycinamide + Tetrahydrofolate (R04326, EC 2.1.2.2). Catalysed by phosphoribosylglycinamide formyltransferase 1: DC74_4995.
- Thiosulfate <=> Sulfite. Thiosulfate + Cyanide ion <=> Sulfite + Thiocyanate (R01931, EC 2.8.1.1). Catalysed by thiosulfate/3-mercaptopyruvate sulfurtransferase: DC74_4710, DC74_5925.
- Adenylyl sulfate <=> P1,P4-Bis(5'-adenosyl)tetraphosphate. Adenylyl sulfate + ATP <=> Sulfate + P1,P4-Bis(5'-adenosyl)tetraphosphate (R01618, EC 2.7.7.53). Catalysed by ATP adenylyltransferase: DC74_1988.
- AMP <=> Adenosine. ATP + Adenosine <=> ADP + AMP (R00185, EC 2.7.1.20). Catalysed by adenosine kinase: DC74_2648, DC74_7613.
- Adenosine <=> Adenine. Adenosine + Orthophosphate <=> Adenine + alpha-D-Ribose 1-phosphate (R01561, EC 2.4.2.1). Catalysed by purine-nucleoside phosphorylase: DC74_5099; purine-nucleoside/S-methyl-5'-thioadenosine phosphorylase / adenosine deaminase: DC74_2561.
- AMP <=> Adenine. AMP + Diphosphate <=> Adenine + 5-Phospho-alpha-D-ribose 1-diphosphate (R00190, EC 2.4.2.7). Catalysed by adenine phosphoribosyltransferase: DC74_1970, DC74_7634, DC74_8050.
- P1,P4-Bis(5'-adenosyl)tetraphosphate <=> ADP. ADP + ATP <=> Orthophosphate + P1,P4-Bis(5'-adenosyl)tetraphosphate (R00126, EC 2.7.7.53). Catalysed by ATP adenylyltransferase: DC74_1988.
- ATP <=> 3',5'-Cyclic AMP. ATP <=> 3',5'-Cyclic AMP + Diphosphate (R00089, EC 4.6.1.1). Catalysed by adenylate cyclase: DC74_5116.
- 3',5'-Cyclic AMP <=> AMP. 3',5'-Cyclic AMP + H2O <=> AMP (R00191, EC 3.1.4.53). Catalysed by 3',5'-cyclic-AMP phosphodiesterase: DC74_1595, DC74_6673.
- dATP <=> dADP. dATP + Pyruvate <=> dADP + Phosphoenolpyruvate (R01138, EC 2.7.1.40). Catalysed by pyruvate kinase: DC74_2481, DC74_5555.
- dADP <=> dAMP. ATP + dAMP <=> ADP + dADP (R01547, EC 2.7.4.3). Catalysed by adenylate kinase: DC74_3803.
- dAMP <=> Deoxyadenosine. dAMP + H2O <=> Deoxyadenosine + Orthophosphate (R02088, EC 3.1.3.5). Catalysed by 5'-nucleotidase: DC74_2019, DC74_4723; 5'-nucleotidase: DC74_3304.
- Deoxyadenosine <=> Deoxyinosine. Deoxyadenosine + H2O <=> Deoxyinosine + Ammonia (R02556, EC 3.5.4.4). Catalysed by adenosine deaminase: DC74_1368, DC74_1759, DC74_3841, DC74_5079.
- Deoxyadenosine <=> Adenine. Deoxyadenosine + Orthophosphate <=> Adenine + 2-Deoxy-D-ribose 1-phosphate (R02557, EC 2.4.2.1). Catalysed by purine-nucleoside phosphorylase: DC74_5099.
- Dimethyl sulfone <=> Methanesulfonic acid. Dimethyl sulfone + 2 Reduced FMN + 2 Oxygen <=> Methanesulfonic acid + Formaldehyde + 2 FMN + 2 H2O (R10203, EC 1.14.14.35). Catalysed by dimethylsulfone monooxygenase: DC74_8129.
- Methanesulfonic acid <=> Sulfite. Methanesulfonic acid + Reduced FMN + Oxygen <=> FMN + Sulfite + H2O + Formaldehyde (R10206, EC 1.14.14.34, 1.14.14.5). Catalysed by FMN reductase: DC74_8131; alkanesulfonate monooxygenase: DC74_2099, DC74_6956, DC74_8133.
- Cob(I)yrinate a,c diamide <=> Adenosyl cobyrinate a,c diamide. Cob(I)yrinate a,c diamide + ATP <=> Adenosyl cobyrinate a,c diamide + Triphosphate (R05220, EC 2.5.1.17). Catalysed by cob(I)alamin adenosyltransferase: DC74_5520; cob(I)alamin adenosyltransferase: DC74_2357.
- 1-(5'-Phosphoribosyl)-5-amino-4-imidazolecarboxamide <=> 5-Amino-4-imidazolecarboxyamide. 1-(5'-Phosphoribosyl)-5-amino-4-imidazolecarboxamide + Diphosphate <=> 5-Amino-4-imidazolecarboxyamide + 5-Phospho-alpha-D-ribose 1-diphosphate (R04378, EC 2.4.2.7). Catalysed by adenine phosphoribosyltransferase: DC74_1970, DC74_7634, DC74_8050.
- Inosine <=> Hypoxanthine. Inosine + H2O <=> Hypoxanthine + D-Ribose (R01770, EC 3.2.2.2). Catalysed by inosine/uridine nucleosidase: DC74_7040.
- Hypoxanthine <=> Adenine. Adenine + H2O <=> Hypoxanthine + Ammonia (R01244, EC 3.5.4.2). Catalysed by adenine deaminase: DC74_2999.
- Hypoxanthine <=> Deoxyinosine. Deoxyinosine + Orthophosphate <=> Hypoxanthine + 2-Deoxy-D-ribose 1-phosphate (R02748, EC 2.4.2.1). Catalysed by purine-nucleoside phosphorylase: DC74_5099.
- IMP <=> Hypoxanthine. IMP + Diphosphate <=> Hypoxanthine + 5-Phospho-alpha-D-ribose 1-diphosphate (R01132, EC 2.4.2.8). Catalysed by hypoxanthine phosphoribosyltransferase: DC74_4563.
- IMP <=> GMP. IMP + Ammonia + NADP+ <=> GMP + NADPH + H+ (R01134, EC 1.7.1.7). Catalysed by GMP reductase: DC74_1915.
- Dimethylallyl diphosphate <=> tRNA containing 6-isopentenyladenosine. Dimethylallyl diphosphate + tRNA adenine <=> Diphosphate + tRNA containing 6-isopentenyladenosine (R01122, EC 2.5.1.75). Catalysed by tRNA dimethylallyltransferase: DC74_5876.
- 3-Methyl-2-oxobutanoic acid <=> L-Valine. L-Valine + Pyruvate <=> 3-Methyl-2-oxobutanoic acid + L-Alanine (R01215, EC 2.6.1.66). Catalysed by alanine-synthesizing transaminase: DC74_5163, DC74_6880.
- 3-Methyl-2-oxobutanoic acid <=> L-Valine. L-Valine + H2O + NAD+ <=> 3-Methyl-2-oxobutanoic acid + Ammonia + NADH + H+ (R01434, EC 1.4.1.23). Catalysed by valine dehydrogenase (NAD+): DC74_4008.
- 3-Methyl-2-oxobutanoic acid <=> [Dihydrolipoyllysine-residue (2-methylpropanoyl)transferase] S-(2-methylpropanoyl)dihydrolipoyllysine. 3-Methyl-2-oxobutanoic acid + Enzyme N6-(lipoyl)lysine <=> [Dihydrolipoyllysine-residue (2-methylpropanoyl)transferase] S-(2-methylpropanoyl)dihydrolipoyllysine + CO2 (R01701, EC 1.2.4.4). Catalysed by 2-oxoisovalerate dehydrogenase E1 component subunit alpha: DC74_4144, DC74_4158; 2-oxoisovalerate dehydrogenase E1 component subunit beta: DC74_4143, DC74_4157.
- 2-Oxobutanoate <=> 2-(alpha-Hydroxypropyl)thiamine diphosphate. 2-Oxobutanoate + Thiamin diphosphate <=> 2-(alpha-Hydroxypropyl)thiamine diphosphate + CO2 (R10996, EC 1.2.4.4). Catalysed by 2-oxoisovalerate dehydrogenase E1 component subunit alpha: DC74_4144, DC74_4158; 2-oxoisovalerate dehydrogenase E1 component subunit beta: DC74_4143, DC74_4157.
- 2-(alpha-Hydroxypropyl)thiamine diphosphate <=> Enzyme N6-(S-propyldihydrolipoyl)lysine. 2-(alpha-Hydroxypropyl)thiamine diphosphate + Enzyme N6-(lipoyl)lysine <=> Enzyme N6-(S-propyldihydrolipoyl)lysine + Thiamin diphosphate (R10997, EC 1.2.4.4). Catalysed by 2-oxoisovalerate dehydrogenase E1 component subunit alpha: DC74_4144, DC74_4158; 2-oxoisovalerate dehydrogenase E1 component subunit beta: DC74_4143, DC74_4157.
- (S)-3-Methyl-2-oxopentanoic acid <=> [Dihydrolipoyllysine-residue (2-methylpropanoyl)transferase] S-(2-methylbutanoyl)dihydrolipoyllysine. (S)-3-Methyl-2-oxopentanoic acid + Enzyme N6-(lipoyl)lysine <=> [Dihydrolipoyllysine-residue (2-methylpropanoyl)transferase] S-(2-methylbutanoyl)dihydrolipoyllysine + CO2 (R04225, EC 1.2.4.4). Catalysed by 2-oxoisovalerate dehydrogenase E1 component subunit alpha: DC74_4144, DC74_4158; 2-oxoisovalerate dehydrogenase E1 component subunit beta: DC74_4143, DC74_4157.
- (S)-2-Methylbutanoyl-CoA <=> [Dihydrolipoyllysine-residue (2-methylpropanoyl)transferase] S-(2-methylbutanoyl)dihydrolipoyllysine. (S)-2-Methylbutanoyl-CoA + Enzyme N6-(dihydrolipoyl)lysine <=> CoA + [Dihydrolipoyllysine-residue (2-methylpropanoyl)transferase] S-(2-methylbutanoyl)dihydrolipoyllysine (R03174, EC 2.3.1.168). Catalysed by 2-oxoisovalerate dehydrogenase E2 component (dihydrolipoyl transacylase): DC74_4142, DC74_4156.
- D-Fructose <=> D-Fructose 6-phosphate. ATP + D-Fructose <=> ADP + D-Fructose 6-phosphate (R00760, EC 2.7.1.4). Catalysed by fructokinase: DC74_2432.
- D-Fructose 1-phosphate <=> Glycerone phosphate. D-Fructose 1-phosphate <=> Glycerone phosphate + D-Glyceraldehyde (R02568, EC 4.1.2.13). Catalysed by fructose-bisphosphate aldolase, class II: DC74_4045, DC74_6729.
- D-Fructose 1-phosphate <=> D-Fructose 1,6-bisphosphate. ATP + D-Fructose 1-phosphate <=> ADP + D-Fructose 1,6-bisphosphate (R13203, EC 2.7.1.56). Catalysed by 1-phosphofructokinase: DC74_3666.
- D-Fructose <=> D-Fructose 1-phosphate. Protein N(pi)-phospho-L-histidine + D-Fructose <=> Protein histidine + D-Fructose 1-phosphate (R03232, EC 2.7.1.202). Catalysed by fructose PTS system EIIBC or EIIC component: DC74_3665.
- alpha-D-Glucose <=> beta-D-Glucose (R01602, EC 5.1.3.3). Catalysed by aldose 1-epimerase: DC74_4047.
- beta-D-Glucose <=> beta-D-Glucose 6-phosphate. ATP + beta-D-Glucose <=> ADP + beta-D-Glucose 6-phosphate (R01600, EC 2.7.1.2). Catalysed by glucokinase: DC74_1823, DC74_2611, DC74_4775, DC74_6433.
- beta-D-Glucose <=> beta-D-Glucose 6-phosphate. Polyphosphate + beta-D-Glucose <=> Polyphosphate + beta-D-Glucose 6-phosphate (R02187, EC 2.7.1.63). Catalysed by polyphosphate glucokinase: DC74_5225.
- alpha-D-Glucose 6-phosphate <=> alpha-D-Glucose. Protein N(pi)-phospho-L-histidine + D-Glucose <=> Protein histidine + alpha-D-Glucose 6-phosphate (R02738, EC 2.7.1.199). Catalysed by sugar PTS system EIIA component: DC74_1677.
- CTP <=> CMP. CTP + H2O <=> CMP + Diphosphate (R00515, EC 3.6.1.-). Catalysed by nucleoside triphosphate pyrophosphatase: DC74_5108.
- CMP <=> Cytidine. CMP + H2O <=> Cytidine + Orthophosphate (R00511, EC 3.1.3.5). Catalysed by 5'-nucleotidase: DC74_2019, DC74_4723; 5'-nucleotidase: DC74_3304.
- Cytidine <=> Uridine. Cytidine + H2O <=> Uridine + Ammonia (R01878, EC 3.5.4.5). Catalysed by cytidine deaminase: DC74_5074.
- Uridine <=> Uracil. Uridine + H2O <=> Uracil + D-Ribose (R01080, EC 3.2.2.3). Catalysed by inosine/uridine nucleosidase: DC74_7040.
- Uracil <=> Cytosine. Cytosine + H2O <=> Uracil + Ammonia (R00974, EC 3.5.4.1). Catalysed by cytosine/creatinine deaminase: DC74_3846; cytosine/creatinine deaminase: DC74_3929.
- CMP <=> Cytidine. ATP + Cytidine <=> ADP + CMP (R00513, EC 2.7.1.48). Catalysed by uridine kinase: DC74_5087, DC74_8172.
- CMP <=> Cytidine. UTP + Cytidine <=> UDP + CMP (R00516). Catalysed by uridine kinase: DC74_5087, DC74_8172.
- CMP <=> Cytidine. GTP + Cytidine <=> GDP + CMP (R00517, EC 2.7.1.48). Catalysed by uridine kinase: DC74_5087, DC74_8172.
- CMP <=> Cytidine. dATP + Cytidine <=> dADP + CMP (R01548). Catalysed by uridine kinase: DC74_5087, DC74_8172.
- CMP <=> Cytidine. dGTP + Cytidine <=> dGDP + CMP (R02091). Catalysed by uridine kinase: DC74_5087, DC74_8172.
- CMP <=> Cytidine. dCTP + Cytidine <=> dCDP + CMP (R02371). Catalysed by uridine kinase: DC74_5087, DC74_8172.
- CMP <=> Cytidine. dUTP + Cytidine <=> dUDP + CMP (R02372). Catalysed by uridine kinase: DC74_5087, DC74_8172.
- CDP <=> CMP. ATP + CMP <=> ADP + CDP (R00512, EC 2.7.4.25). Catalysed by CMP/dCMP kinase: DC74_2252.
- dCTP <=> dUTP. dCTP + H2O <=> dUTP + Ammonia (R02325, EC 3.5.4.13). Catalysed by dCTP deaminase: DC74_4067, DC74_6670.
- dUDP <=> dUMP. ATP + dUMP <=> ADP + dUDP (R02098, EC 2.7.4.9). Catalysed by dTMP kinase: DC74_4518.
- D-Proline <=> 1-Pyrroline-2-carboxylate. D-Proline + Oxygen <=> 1-Pyrroline-2-carboxylate + Hydrogen peroxide (R02894, EC 1.4.3.3). Catalysed by D-amino-acid oxidase: DC74_6759.
- L-Serine <=> D-Serine (R00589, EC 5.1.1.10). Catalysed by amino-acid racemase: DC74_913.
- L-Serine <=> Dehydroalanine. L-Serine <=> Dehydroalanine + H2O (R00590, EC 4.3.1.17). Catalysed by L-serine dehydratase: DC74_5594.
- L-Serine <=> L-Cysteine. L-Serine + Hydrogen sulfide <=> L-Cysteine + H2O (R00891, EC 4.2.1.22). Catalysed by cystathionine beta-synthase: DC74_3524, DC74_7699.
- L-Serine <=> 5,10-Methylenetetrahydromethanopterin. L-Serine + 5,6,7,8-Tetrahydromethanopterin <=> 5,10-Methylenetetrahydromethanopterin + Glycine + H2O (R09099, EC 2.1.2.1). Catalysed by glycine hydroxymethyltransferase: DC74_5030, DC74_5476, DC74_5595.
- D-Glycerate <=> 2-Hydroxy-3-oxopropanoate. D-Glycerate + NAD+ <=> 2-Hydroxy-3-oxopropanoate + NADH + H+ (R01745, EC 1.1.1.60). Catalysed by 2-hydroxy-3-oxopropionate reductase: DC74_6394, DC74_7312.
- D-Glycerate <=> 2-Hydroxy-3-oxopropanoate. D-Glycerate + NADP+ <=> 2-Hydroxy-3-oxopropanoate + NADPH + H+ (R01747, EC 1.1.1.60). Catalysed by 2-hydroxy-3-oxopropionate reductase: DC74_6394, DC74_7312.
- Chitin <=> N-Acetyl-D-glucosamine. Chitin + H2O <=> N-Acetyl-D-glucosamine + Chitin (R01206, EC 3.2.1.14). Catalysed by chitinase: DC74_5171, DC74_7100, DC74_7734, DC74_8059.
- Chitosan <=> D-Glucosaminide. Chitosan + H2O <=> D-Glucosaminide + Chitosan (R02833, EC 3.2.1.132). Catalysed by chitosanase: DC74_6404.
- Chitin <=> Chitobiose. Chitin + H2O <=> Chitobiose + Chitin (R02334, EC 3.2.1.14). Catalysed by chitinase: DC74_5171, DC74_7100, DC74_7734, DC74_8059.
- Chitobiose <=> N-Acetyl-D-glucosamine. Chitobiose + H2O <=> 2 N-Acetyl-D-glucosamine (R00022, EC 3.2.1.52). Catalysed by beta-N-acetylhexosaminidase: DC74_1317, DC74_3232, DC74_5386; hexosaminidase: DC74_3257, DC74_3384, DC74_5048.
- Uroporphyrinogen I <=> Coproporphyrinogen I. Uroporphyrinogen I <=> Coproporphyrinogen I + 4 CO2 (R04972, EC 4.1.1.37). Catalysed by uroporphyrinogen decarboxylase: DC74_6067.
- Protoporphyrin <=> Magnesium protoporphyrin. ATP + Protoporphyrin + Magnesium cation + H2O <=> ADP + Orthophosphate + Magnesium protoporphyrin + 2 H+ (R03877, EC 6.6.1.1). Catalysed by magnesium chelatase subunit D: DC74_2356.
- Heme <=> Heme O. Heme + H2O + trans,trans-Farnesyl diphosphate <=> Heme O + Diphosphate (R07411, EC 2.5.1.141). Catalysed by heme o synthase: DC74_2408.
- Heme O <=> Heme A. Heme O + H2O + 2 Acceptor <=> Heme A + 2 Reduced acceptor (R07412, EC 1.17.99.9). Catalysed by heme a synthase: DC74_2404.
- Heme <=> Biliverdin. Heme + 6 Reduced ferredoxin + 3 Oxygen + 6 H+ <=> Biliverdin + Fe2+ + CO + 6 Oxidized ferredoxin + 3 H2O (R11579, EC 1.14.15.20). Catalysed by heme oxygenase (biliverdin-producing, ferredoxin): DC74_2749.
- Hydroxyproline <=> L-1-Pyrroline-3-hydroxy-5-carboxylate. Hydroxyproline + NAD+ <=> L-1-Pyrroline-3-hydroxy-5-carboxylate + NADH + H+ (R03291, EC 1.5.1.2). Catalysed by pyrroline-5-carboxylate reductase: DC74_4633.
- Hydroxyproline <=> L-1-Pyrroline-3-hydroxy-5-carboxylate. Hydroxyproline + NADP+ <=> L-1-Pyrroline-3-hydroxy-5-carboxylate + NADPH + H+ (R03293, EC 1.5.1.2). Catalysed by pyrroline-5-carboxylate reductase: DC74_4633.
- L-Proline <=> D-Proline (R01255, EC 5.1.1.4). Catalysed by proline racemase: DC74_7897.
- UMP <=> UTP. UTP + H2O <=> UMP + Diphosphate (R00662, EC 3.6.1.-). Catalysed by nucleoside triphosphate pyrophosphatase: DC74_5108.
- UMP <=> Uridine. UMP + H2O <=> Uridine + Orthophosphate (R00963, EC 3.1.3.5). Catalysed by 5'-nucleotidase: DC74_2019, DC74_4723; 5'-nucleotidase: DC74_3304.
- UMP <=> Uracil. UMP + Diphosphate <=> Uracil + 5-Phospho-alpha-D-ribose 1-diphosphate (R00966, EC 2.4.2.9). Catalysed by uracil phosphoribosyltransferase: DC74_4404; pyrimidine operon attenuation protein / uracil phosphoribosyltransferase: DC74_1944.
- UMP <=> Uridine. UTP + Uridine <=> UDP + UMP (R00967). Catalysed by uridine kinase: DC74_5087, DC74_8172.
- UMP <=> Uridine. GTP + Uridine <=> GDP + UMP (R00968, EC 2.7.1.48). Catalysed by uridine kinase: DC74_5087, DC74_8172.
- UMP <=> Uridine. ITP + Uridine <=> IDP + UMP (R00970). Catalysed by uridine kinase: DC74_5087, DC74_8172.
- UMP <=> Uridine. dGTP + Uridine <=> dGDP + UMP (R01880). Catalysed by uridine kinase: DC74_5087, DC74_8172.
- UMP <=> Uridine. dTTP + Uridine <=> dTDP + UMP (R02097). Catalysed by uridine kinase: DC74_5087, DC74_8172.
- UMP <=> Uridine. dCTP + Uridine <=> dCDP + UMP (R02327). Catalysed by uridine kinase: DC74_5087, DC74_8172.
- UMP <=> Uridine. dUTP + Uridine <=> dUDP + UMP (R02332). Catalysed by uridine kinase: DC74_5087, DC74_8172.
- Riboflavin <=> FMN. FMN + H2O <=> Riboflavin + Orthophosphate (R00548, EC 3.1.3.2). Catalysed by tartrate-resistant acid phosphatase type 5: DC74_6836.
- Thiamin diphosphate <=> Thiamin monophosphate. Thiamin diphosphate + H2O <=> Thiamin monophosphate + Orthophosphate (R00615, EC 3.6.1.-). Catalysed by ribosome biogenesis GTPase / thiamine phosphate phosphatase: DC74_5364, DC74_6349.
- Thiamin diphosphate <=> Thiamin triphosphate. Thiamin diphosphate + ADP <=> Thiamin triphosphate + AMP (R11319, EC 2.7.4.3). Catalysed by adenylate kinase: DC74_3803.
- 1-Phosphatidyl-D-myo-inositol <=> Inositol 1-phosphate. 1-Phosphatidyl-D-myo-inositol + H2O <=> Inositol 1-phosphate + 1,2-Diacyl-sn-glycerol (R03332, EC 3.1.4.3, 4.6.1.13). Catalysed by phospholipase C: DC74_3934, DC74_5630, DC74_6322, DC74_7510; 1-phosphatidylinositol phosphodiesterase: DC74_6875.
- Inositol 1-phosphate <=> myo-Inositol. Inositol 1-phosphate + H2O <=> myo-Inositol + Orthophosphate (R01185, EC 3.1.3.25). Catalysed by myo-inositol-1(or 4)-monophosphatase: DC74_1603, DC74_5931.
- myo-Inositol <=> 2,4,6/3,5-Pentahydroxycyclohexanone. myo-Inositol + NAD+ <=> 2,4,6/3,5-Pentahydroxycyclohexanone + NADH + H+ (R01183, EC 1.1.1.18). Catalysed by myo-inositol 2-dehydrogenase / D-chiro-inositol 1-dehydrogenase: DC74_3216, DC74_3221.
- 2,4,6/3,5-Pentahydroxycyclohexanone <=> 3D-3,5/4-Trihydroxycyclohexane-1,2-dione. 2,4,6/3,5-Pentahydroxycyclohexanone <=> 3D-3,5/4-Trihydroxycyclohexane-1,2-dione + H2O (R02782, EC 4.2.1.44). Catalysed by inosose dehydratase: DC74_3215.
- 3D-3,5/4-Trihydroxycyclohexane-1,2-dione <=> 5-Deoxy-D-glucuronate. 3D-3,5/4-Trihydroxycyclohexane-1,2-dione + H2O <=> 5-Deoxy-D-glucuronate (R08603, EC 3.7.1.22). Catalysed by 3D-(3,5/4)-trihydroxycyclohexane-1,2-dione acylhydrolase (decyclizing): DC74_3211.
- 5-Deoxy-D-glucuronate <=> 2-Deoxy-5-keto-D-gluconic acid (R08503, EC 5.3.1.30). Catalysed by 5-deoxy-glucuronate isomerase: DC74_3212.
- 1-Phosphatidyl-D-myo-inositol <=> Phosphatidyl-myo-inositol monomannoside. GDP-D-mannose + 1-Phosphatidyl-D-myo-inositol <=> GDP + Phosphatidyl-myo-inositol monomannoside (R12038, EC 2.4.1.345). Catalysed by phosphatidyl-myo-inositol alpha-mannosyltransferase: DC74_1981.
- Phosphatidyl-myo-inositol monomannoside <=> Triacylated phosphatidyl-myo-inositol monomannoside. Acyl-CoA + Phosphatidyl-myo-inositol monomannoside <=> CoA + Triacylated phosphatidyl-myo-inositol monomannoside (R12039, EC 2.3.1.265). Catalysed by phosphatidylinositol dimannoside acyltransferase: DC74_1982.
- Triacylated phosphatidyl-myo-inositol monomannoside <=> Triacylated phosphatidyl-myo-inositol dimannoside. GDP-D-mannose + Triacylated phosphatidyl-myo-inositol monomannoside <=> GDP + Triacylated phosphatidyl-myo-inositol dimannoside (R12041, EC 2.4.1.346). Catalysed by phosphatidyl-myo-inositol dimannoside synthase: DC74_2617.
- Phosphatidyl-myo-inositol monomannoside <=> Phosphatidyl-myo-inositol dimannoside. GDP-D-mannose + Phosphatidyl-myo-inositol monomannoside <=> GDP + Phosphatidyl-myo-inositol dimannoside (R12040, EC 2.4.1.346). Catalysed by phosphatidyl-myo-inositol dimannoside synthase: DC74_2617.
- Phosphatidyl-myo-inositol dimannoside <=> Triacylated phosphatidyl-myo-inositol dimannoside. Acyl-CoA + Phosphatidyl-myo-inositol dimannoside <=> CoA + Triacylated phosphatidyl-myo-inositol dimannoside (R12042, EC 2.3.1.265). Catalysed by phosphatidylinositol dimannoside acyltransferase: DC74_1982.
- Menaquinone <=> Menaquinol. Menaquinone + H+ + NADH <=> Menaquinol + NAD+ (R02964, EC 1.6.5.2). Catalysed by NAD(P)H dehydrogenase (quinone): DC74_4364, DC74_7706; NAD(P)H dehydrogenase (quinone): DC74_157, DC74_4553; NAD(P)H dehydrogenase (quinone): DC74_174, DC74_7966.
- 4-Hydroxybenzoate <=> 4-Hydroxybenzaldehyde. 4-Hydroxybenzaldehyde + NAD+ + H2O <=> 4-Hydroxybenzoate + NADH + H+ (R01293, EC 1.2.1.28). Catalysed by benzaldehyde dehydrogenase (NAD): DC74_6069.

Name of this pathway: Metabolic pathways - Streptomyces noursei NK660
KEGG pathway salu01100
